type I lipoteichoic acid biosynthesis (S. aureus) in Lactobacillus gasseri ATCC 33323 = JCM 1131
Subsystem of Generated by homology with MetaCyc database (JunGeng/Microbiota-D3), a genome-scale metabolic model of Lactobacillus gasseri ATCC 33323 = JCM 1131. It holds 8 reactions and 9 genes.

1. UTP-glucose-1-phosphate uridylyltransferase;UTP--glucose-1-phosphate uridylyltransferase;UDP-glucose pyrophosphorylase;UTPmdashglucose-1-phosphate uridylyltransferase;UTP:glucose-1-phosphate uridylyltransferase;UDP-galactose/glucose pyrophosphorylase;UDP-D-glucose pyrophosphorylase, EC 2.7.7.64, 2.7.7.9
   alpha-D-glucopyranose 1-phosphate + H+ + UTP ⇌ UDP-alpha-D-glucose + diphosphate  (system)
   Genes: galU [WP_003649175.1]
   Evidence: PMID 16829585
   Rhea 19892; KEGG R00289

2. monoglucosyldiacylglycerol synthase;diacylglycerol beta-glucosyltransferase, EC 2.4.1.336
   UDP-alpha-D-glucose + 1,2-Diacyl-sn-glycerol → Glcbeta1->3acyl2Gro + H+ + UDP  (system)
   Genes: LGAS_RS00390 [WP_003647996.1]

3. lipoteichoic acid glycerol phosphate primase
   L-1-PHOSPHATIDYL-GLYCEROL + Diglucosyl-diacylglycerol → 1,2-Diacyl-sn-glycerol + 1,2-diacyl-3-O-[6-O-(sn-glycerol phospho)-(beta-D-glucopyranosyl-(1->6)-O-beta-D-glucopyranosyl)]-sn-glycerol  (system)
   Genes: LGAS_RS07800 [WP_003646812.1] or LGAS_RS06185 [WP_003652062.1]

4. diacylglycerol kinase, EC 2.7.1.107
   ATP + 1,2-Diacyl-sn-glycerol → ADP + 1-acyl-2-hexadecenoyl-sn-glycero-3-phosphate + H+  (system)
   Genes: LGAS_RS07435 [WP_003646854.1]
   Rhea 10272; KEGG R02240

5. phosphatidate cytidylyltransferase;CTP:phosphatidate cytidyltransferase;CDP-diacylglycerol synthase, EC 2.7.7.41
   CTP + 1-acyl-2-hexadecenoyl-sn-glycero-3-phosphate + H+ → CDP-DAG + diphosphate  (system)
   Genes: LGAS_RS03965 [WP_003647485.1]
   Rhea 16230; KEGG R01799

6. CDP-diacylglycerol glycerol-3-phosphate 3-phosphatidyltransferase;phosphatidylglycerophosphate synthase;CDP-diacylglycerol--glycerol-3-phosphate 3-phosphatidyltransferase;phosphatidylglycerolphosphate synthase, EC 2.7.8.5
   CDP-DAG + sn-glycerol 3-phosphate → CMP + 1-(3-sn-phosphatidyl)-sn-glycerol 3-phosphate + H+  (system)
   Genes: pgsA [WP_003646983.1]
   Rhea 12593; KEGG R01801

7. D-alanine carrier protein:PG D-alanyltransferase
   D-Ala-DltC + L-1-PHOSPHATIDYL-GLYCEROL → 1-Phosphatidyl-2-O-D-Ala-Glycerol + ACP  (system)
   Genes: dltD [WP_003648201.1]

8. D-alanine--[D-alanyl carrier protein] ligase;D-alanine--[D-alanine carrier protein] ligase, EC 6.2.1.54
   ATP + D-alanine + ACP → AMP + D-Ala-DltC + diphosphate  (system)
   Genes: dltA [WP_003648199.1]